# Novobiocin biosynthesis - Serratia sp. B1
KEGG pathway serb00401
Organism: Serratia sp. B1 (Prokaryotes > Bacteria > Enterobacteria > Serratia)
Projected from a reference pathway through KEGG orthologs, so not all of it need apply to this organism.
Only part of this genome's gene assignments is listed here.
Class: Metabolism > Biosynthesis of other secondary metabolites

Reactions
- L-Tyrosine <=> 3-(4-Hydroxyphenyl)pyruvate. L-Tyrosine + 2-Oxoglutarate <=> 3-(4-Hydroxyphenyl)pyruvate + L-Glutamate (R00734, EC 2.6.1.9). Catalysed by histidinol-phosphate aminotransferase: hisC (QEP77_14455).
- Prephenate => 3-(4-Hydroxyphenyl)pyruvate. Prephenate + NAD+ <=> 3-(4-Hydroxyphenyl)pyruvate + CO2 + NADH + H+ (R01728, EC 1.3.1.12). Catalysed by chorismate mutase / prephenate dehydrogenase: tyrA (QEP77_18860).
